Organism: Rattus norvegicus
Category: Metabolic

Summary
A triglyceride (TG, triacylglycerol, TAG, or triacylglyceride) is an ester derived from glycerol and three fatty acids. Triglycerides are the main constituents of body fat in humans and other animals, as well as vegetable fat. They are also present in the blood to enable the bidirectional transference of adipose fat and blood glucose from the liver, and are a major component of human skin oils (Wikipedia). De novo biosynthesis of triglycerides is also known as the phosphatidic acid pathway, and it is mainly associated with the liver and adipose tissue. All membrane-localized enzymes are coloured dark green in the image. First, dihydroxyacetone phosphate (or glycerone phosphate) from glycolysis is used by the cytosolic enzyme glycerol-3-phosphate dehydrogenase [NAD(+)] to synthesize sn-glycerol 3-phosphate. Second, the mitochondrial outer membrane enzyme glycerol-3-phosphate acyltransferase esterifies an acyl-group to the sn-1 position of sn-glycerol 3-phosphate to form 1-acyl-sn-glycerol 3-phosphate (lysophosphatidic acid or LPA). The next three steps are localized to the endoplasmic reticulum membrane. The enzyme 1-acyl-sn-glycerol-3-phosphate acyltransferase converts LPA into phosphatidic acid (1,2-diacyl-sn-glycerol 3-phosphate) by esterifying an acyl-group to the sn-2 position of the glycerol backbone. Next, magnesium-dependent phosphatidate phosphatase catalyzes the conversion of phosphatidic acid into diacylglycerol. Last, the enzyme diacylglycerol O-acyltransferase synthesizes triacylglycerol from diacylglycerol and a fatty acyl-CoA.

Proteins
Glycerol-3-phosphate dehydrogenase [NAD(+)] (Gpd1l, D3ZAP9); Glycerol-3-phosphate acyltransferase 2, mitochondrial (Gpat2, D3ZI76); 1-acylglycerol-3-phosphate O-acyltransferase 1; Lipin 2; Diacylglycerol O-acyltransferase 1 (Dgat1, Q9ERM3)

Metabolites
Coenzyme A; DG(14:0/20:5(5Z,8Z,11Z,14Z,17Z)/0:0); Dihydroxyacetone phosphate; Docosanoyl-CoA; Eicosapentaenoyl-CoA; Glycerol 3-phosphate; Hydrogen Ion; LPA(14:0/0:0); NAD; NADH; PA(14:0/20:5(5Z,8Z,11Z,14Z,17Z)); Phosphate; TG(14:0/20:5(5Z,8Z,11Z,14Z,17Z)/22:0); Tetradecanoyl-CoA; Water

Steps
1. NADH + Dihydroxyacetone phosphate + Hydrogen Ion => NAD + Glycerol 3-phosphate; catalysed by Glycerol-3-phosphate dehydrogenase [NAD(+)], cytoplasmic (Gpd1l)
2. Tetradecanoyl-CoA + Glycerol 3-phosphate => Coenzyme A + LPA(14:0/0:0); catalysed by Glycerol-3-phosphate acyltransferase 2, mitochondrial (Gpat2)
3. Transport: LPA(14:0/0:0) [Mitochondrial Outer Membrane] => LPA(14:0/0:0) [Endoplasmic Reticulum Membrane]
4. Eicosapentaenoyl-CoA + LPA(14:0/0:0) => Coenzyme A + PA(14:0/20:5(5Z,8Z,11Z,14Z,17Z)); catalysed by 1-acylglycerol-3-phosphate O-acyltransferase 1
5. Water + PA(14:0/20:5(5Z,8Z,11Z,14Z,17Z)) => DG(14:0/20:5(5Z,8Z,11Z,14Z,17Z)/0:0) + Phosphate; catalysed by Lipin 2
6. DG(14:0/20:5(5Z,8Z,11Z,14Z,17Z)/0:0) + Docosanoyl-CoA => Coenzyme A + TG(14:0/20:5(5Z,8Z,11Z,14Z,17Z)/22:0); catalysed by Diacylglycerol O-acyltransferase (Dgat1)

Linked pathways
Glycolysis via Dihydroxyacetone phosphate

Pathway: De Novo Triacylglycerol Biosynthesis TG(14:0/20:5(5Z,8Z,11Z,14Z,17Z)/22:0) (SMP0088296, PW089315)